One subsystem of YL45 (AGStecher/OMM12-Resource), a genome-scale metabolic model of Turicimonas muris: 3 reactions and 2 genes.

- ATP + CoA + Succinylbenzoate -> PPi + H+ + AMP + Succinylbenzoyl-CoA in the cytosol. O-Succinylbenzoate:CoA ligase (AMP-forming) (EC 6.2.1.26), encoded by QQQ95716_1. KEGG R04030; MetaNetX MNXR104612.
- Succinylbenzoyl-CoA -> CoA + 1-4-Dihydroxy-2-naphthoate in the cytosol. O-Succinylbenzoyl-CoA 1,4-dihydroxy-2-naphthoate-lyase (EC 4.1.3.36), encoded by QQQ95715_1. KEGG R04150; MetaNetX MNXR102012.
- H+ + Succinylbenzoyl-CoA -> H2O + 1,4-Dihydroxy-2-naphthoyl-CoA in the cytosol. 4-(2-carboxyphenyl)-4-oxobutanoyl-CoA dehydratase (cyclizing) (EC 4.1.3.36), encoded by QQQ95715_1. KEGG R07263; MetaNetX MNXR110946.

Subsystem: 2-carboxy-1,4-naphthoquinol biosynthesis